Peptidoglycan biosynthesis - Synechocystis sp. PCC 6803 GT-S
KEGG pathway syy00550
Organism: Synechocystis sp. PCC 6803 GT-S (Prokaryotes > Bacteria > Cyanobacteriota > Synechocystis)
Derived from the reference map by orthology, which does not show that the pathway is active here.
Class: Metabolism > Glycan biosynthesis and metabolism

Peptidoglycan is a macromolecule made of long aminosugar strands cross-linked by short peptides. It forms the cell wall in bacteria surrounding the cytoplasmic membrane. The glycan strands are typically comprised of repeating N-acetylglucosamine (GlcNAc) and N-acetylmuramic acid (MurNAc) disaccharides. Each MurNAc is linked to a peptide of three to five amino acid residues. Disaccharide subunits are first assembled on the cytoplasmic side of the bacterial membrane on a polyisoprenoid anchor (lipid I and II). Polymerization of disaccharide subunits by transglycosylases and cross-linking of glycan strands by transpeptidases occur on the other side of the membrane. Bacterial cell wall biosynthesis inhibitors form a major class of antibiotics.

## Reactions
- UDP-N-acetyl-alpha-D-glucosamine => UDP-N-acetyl-3-(1-carboxyvinyl)-D-glucosamine. Phosphoenolpyruvate + UDP-N-acetyl-alpha-D-glucosamine <=> UDP-N-acetyl-3-(1-carboxyvinyl)-D-glucosamine + Orthophosphate (R00660, EC 2.5.1.7). Catalysed by UDP-N-acetylglucosamine 1-carboxyvinyltransferase: murZ (SYNGTS_2234).
- UDP-N-acetyl-3-(1-carboxyvinyl)-D-glucosamine => UDP-N-acetylmuramate. UDP-N-acetylmuramate + NAD+ <=> UDP-N-acetyl-3-(1-carboxyvinyl)-D-glucosamine + NADH + H+ (R03191, EC 1.3.1.98). Catalysed by UDP-N-acetylmuramate dehydrogenase: murB (SYNGTS_2931).
- UDP-N-acetylmuramate => UDP-N-acetylmuramoyl-L-alanine. ATP + UDP-N-acetylmuramate + L-Alanine <=> ADP + Orthophosphate + UDP-N-acetylmuramoyl-L-alanine (R03193, EC 6.3.2.8). Catalysed by UDP-N-acetylmuramate--alanine ligase: murC (SYNGTS_2930).
- UDP-N-acetylmuramoyl-L-alanine => UDP-N-acetylmuramoyl-L-alanyl-D-glutamate. ATP + UDP-N-acetylmuramoyl-L-alanine + D-Glutamate <=> ADP + Orthophosphate + UDP-N-acetylmuramoyl-L-alanyl-D-glutamate (R02783, EC 6.3.2.9). Catalysed by UDP-N-acetylmuramoylalanine--D-glutamate ligase: murD (SYNGTS_1137).
- UDP-N-acetylmuramoyl-L-alanyl-gamma-D-glutamyl-L-lysine + D-Alanyl-D-alanine => UDPMurNAc(oyl-L-Ala-D-gamma-Glu-L-Lys-D-Ala-D-Ala). ATP + UDP-N-acetylmuramoyl-L-alanyl-gamma-D-glutamyl-L-lysine + D-Alanyl-D-alanine <=> ADP + Orthophosphate + UDPMurNAc(oyl-L-Ala-D-gamma-Glu-L-Lys-D-Ala-D-Ala) (R04573, EC 6.3.2.10). Catalysed by UDP-N-acetylmuramoyl-tripeptide--D-alanyl-D-alanine ligase: murF (SYNGTS_1596).
- UDPMurNAc(oyl-L-Ala-D-gamma-Glu-L-Lys-D-Ala-D-Ala) + di-trans,poly-cis-Undecaprenyl phosphate => MurAc(oyl-L-Ala-D-gamma-Glu-L-Lys-D-Ala-D-Ala)-diphospho-undecaprenol. UDPMurNAc(oyl-L-Ala-D-gamma-Glu-L-Lys-D-Ala-D-Ala) + di-trans,poly-cis-Undecaprenyl phosphate <=> UMP + MurAc(oyl-L-Ala-D-gamma-Glu-L-Lys-D-Ala-D-Ala)-diphospho-undecaprenol (R05629, EC 2.7.8.13). Catalysed by phospho-N-acetylmuramoyl-pentapeptide-transferase: mraY (SYNGTS_2805).
- MurAc(oyl-L-Ala-D-gamma-Glu-L-Lys-D-Ala-D-Ala)-diphospho-undecaprenol => Undecaprenyl-diphospho-N-acetylmuramoyl-(N-acetylglucosamine)-L-alanyl-gamma-D-glutamyl-L-lysyl-D-alanyl-D-alanine. MurAc(oyl-L-Ala-D-gamma-Glu-L-Lys-D-Ala-D-Ala)-diphospho-undecaprenol + UDP-N-acetyl-alpha-D-glucosamine <=> Undecaprenyl-diphospho-N-acetylmuramoyl-(N-acetylglucosamine)-L-alanyl-gamma-D-glutamyl-L-lysyl-D-alanyl-D-alanine + UDP (R05662, EC 2.4.1.227). Catalysed by UDP-N-acetylglucosamine--N-acetylmuramyl-(pentapeptide) pyrophosphoryl-undecaprenol N-acetylglucosamine transferase: murG (SYNGTS_3069).
- Undecaprenyl-diphospho-N-acetylmuramoyl-(N-acetylglucosamine)-L-alanyl-gamma-D-glutamyl-L-lysyl-D-alanyl-D-alanine => Undecaprenyl-diphospho-N-acetylmuramoyl-(N-acetylglucosamine)-L-alanyl-D-isoglutaminyl-L-lysyl-D-alanyl-D-alanine. ATP + Undecaprenyl-diphospho-N-acetylmuramoyl-(N-acetylglucosamine)-L-alanyl-gamma-D-glutamyl-L-lysyl-D-alanyl-D-alanine + Ammonia <=> ADP + Orthophosphate + Undecaprenyl-diphospho-N-acetylmuramoyl-(N-acetylglucosamine)-L-alanyl-D-isoglutaminyl-L-lysyl-D-alanyl-D-alanine (R05030, EC 6.3.5.13). Catalysed by lipid II isoglutaminyl synthase (glutamine-hydrolysing): slr1742 (SYNGTS_1206); lipid II isoglutaminyl synthase (glutamine-hydrolysing): slr0938 (SYNGTS_1823).
- UDP-N-acetylmuramoyl-L-alanyl-D-glutamate => UDP-N-acetylmuramoyl-L-alanyl-gamma-D-glutamyl-meso-2,6-diaminopimelate. ATP + UDP-N-acetylmuramoyl-L-alanyl-D-glutamate + meso-2,6-Diaminoheptanedioate <=> ADP + Orthophosphate + UDP-N-acetylmuramoyl-L-alanyl-gamma-D-glutamyl-meso-2,6-diaminopimelate (R02788, EC 6.3.2.13). Catalysed by UDP-N-acetylmuramoyl-L-alanyl-D-glutamate--2,6-diaminopimelate ligase: murE (SYNGTS_2852).
- UDP-N-acetylmuramoyl-L-alanyl-gamma-D-glutamyl-meso-2,6-diaminopimelate + D-Alanyl-D-alanine => UDP-N-acetylmuramoyl-L-alanyl-D-glutamyl-6-carboxy-L-lysyl-D-alanyl-D-alanine. ATP + UDP-N-acetylmuramoyl-L-alanyl-gamma-D-glutamyl-meso-2,6-diaminopimelate + D-Alanyl-D-alanine <=> ADP + Orthophosphate + UDP-N-acetylmuramoyl-L-alanyl-D-glutamyl-6-carboxy-L-lysyl-D-alanyl-D-alanine (R04617, EC 6.3.2.10). Catalysed by UDP-N-acetylmuramoyl-tripeptide--D-alanyl-D-alanine ligase: murF.
- UDP-N-acetylmuramoyl-L-alanyl-D-glutamyl-6-carboxy-L-lysyl-D-alanyl-D-alanine + di-trans,poly-cis-Undecaprenyl phosphate => Undecaprenyl-diphospho-N-acetylmuramoyl-L-alanyl-D-glutamyl-meso-2,6-diaminopimeloyl-D-alanyl-D-alanine. UDP-N-acetylmuramoyl-L-alanyl-D-glutamyl-6-carboxy-L-lysyl-D-alanyl-D-alanine + di-trans,poly-cis-Undecaprenyl phosphate <=> UMP + Undecaprenyl-diphospho-N-acetylmuramoyl-L-alanyl-D-glutamyl-meso-2,6-diaminopimeloyl-D-alanyl-D-alanine (R05630, EC 2.7.8.13). Catalysed by phospho-N-acetylmuramoyl-pentapeptide-transferase: mraY.
- Undecaprenyl-diphospho-N-acetylmuramoyl-L-alanyl-D-glutamyl-meso-2,6-diaminopimeloyl-D-alanyl-D-alanine => Undecaprenyl-diphospho-N-acetylmuramoyl-(N-acetylglucosamine)-L-alanyl-D-glutamyl-meso-2,6-diaminopimeloyl-D-alanyl-D-alanine. Undecaprenyl-diphospho-N-acetylmuramoyl-L-alanyl-D-glutamyl-meso-2,6-diaminopimeloyl-D-alanyl-D-alanine + UDP-N-acetyl-alpha-D-glucosamine <=> Undecaprenyl-diphospho-N-acetylmuramoyl-(N-acetylglucosamine)-L-alanyl-D-glutamyl-meso-2,6-diaminopimeloyl-D-alanyl-D-alanine + UDP (R05032, EC 2.4.1.227). Catalysed by UDP-N-acetylglucosamine--N-acetylmuramyl-(pentapeptide) pyrophosphoryl-undecaprenol N-acetylglucosamine transferase: murG.
- UDP-N-acetyl-3-(1-carboxyvinyl)-D-glucosamine => UDP-N-acetylmuramate. UDP-N-acetylmuramate + NADP+ <=> UDP-N-acetyl-3-(1-carboxyvinyl)-D-glucosamine + NADPH + H+ (R03192, EC 1.3.1.98). Catalysed by UDP-N-acetylmuramate dehydrogenase: murB.
- D-Alanine <=> D-Alanyl-D-alanine. ATP + 2 D-Alanine <=> ADP + Orthophosphate + D-Alanyl-D-alanine (R01150, EC 6.3.2.4). Catalysed by D-alanine-D-alanine ligase: ddlA (SYNGTS_1101).
- trans,trans-Farnesyl diphosphate => di-trans,poly-cis-Undecaprenyl diphosphate. trans,trans-Farnesyl diphosphate + 8 Isopentenyl diphosphate <=> di-trans,poly-cis-Undecaprenyl diphosphate + 8 Diphosphate (R06447, EC 2.5.1.31). Catalysed by undecaprenyl diphosphate synthase: sll0506 (SYNGTS_2866).
- di-trans,poly-cis-Undecaprenyl diphosphate => di-trans,poly-cis-Undecaprenyl phosphate. di-trans,poly-cis-Undecaprenyl diphosphate + H2O <=> di-trans,poly-cis-Undecaprenyl phosphate + Orthophosphate (R05627, EC 3.6.1.27). Catalysed by undecaprenyl-diphosphatase: sll0210 (SYNGTS_2247).

## Other genes on the map
- ftsI (SYNGTS_0568): penicillin-binding protein [K03587; EC 3.4.16.4]
- dacB (SYNGTS_1530): D-alanyl-D-alanine carboxypeptidase [K07259; EC 3.4.16.4, 3.4.21.-]
- mrdB (SYNGTS_1694): rod-shape-determining protein [K03588; EC 2.4.99.28]
- ponA (SYNGTS_2244): penicillin-binding protein 1A [K05366; EC 2.4.99.28, 3.4.16.4]
- dacB (SYNGTS_2406): penicillin-binding protein 4 [K07259; EC 3.4.16.4, 3.4.21.-]
- sll0034 (SYNGTS_2834): hypothetical protein [K07260; EC 3.4.17.14]

## Compounds on the reference map, across all species
UDP-N-acetyl-alpha-D-glucosamine; D-Alanine; trans,trans-Farnesyl diphosphate; UDP-N-acetylmuramoyl-L-alanyl-D-glutamate; D-Alanyl-D-alanine; UDP-N-acetylmuramate; UDP-N-acetylmuramoyl-L-alanine; di-trans,poly-cis-Undecaprenyl diphosphate; UDP-N-acetyl-3-(1-carboxyvinyl)-D-glucosamine; UDPMurNAc(oyl-L-Ala-D-gamma-Glu-L-Lys-D-Ala-D-Ala); MurAc(oyl-L-Ala-D-gamma-Glu-L-Lys-D-Ala-D-Ala)-diphospho-undecaprenol; UDP-N-acetylmuramoyl-L-alanyl-gamma-D-glutamyl-meso-2,6-diaminopimelate; UDP-N-acetylmuramoyl-L-alanyl-D-glutamyl-6-carboxy-L-lysyl-D-alanyl-D-alanine; UDP-N-acetylmuramoyl-L-alanyl-gamma-D-glutamyl-L-lysine; Undecaprenyl-diphospho-N-acetylmuramoyl-(N-acetylglucosamine)-L-alanyl-gamma-D-glutamyl-L-lysyl-D-alanyl-D-alanine; Undecaprenyl-diphospho-N-acetylmuramoyl-(N-acetylglucosamine)-L-alanyl-D-isoglutaminyl-L-lysyl-D-alanyl-D-alanine; Undecaprenyl-diphospho-N-acetylmuramoyl-(N-acetylglucosamine)-L-alanyl-D-isoglutaminyl-L-lysyl-(glycyl)5-D-alanyl-D-alanine; Crosslinked peptidoglycan; Undecaprenyl-diphospho-N-acetylmuramoyl-L-alanyl-D-glutamyl-meso-2,6-diaminopimeloyl-D-alanyl-D-alanine; Undecaprenyl-diphospho-N-acetylmuramoyl-(N-acetylglucosamine)-L-alanyl-D-glutamyl-meso-2,6-diaminopimeloyl-D-alanyl-D-alanine; Undecaprenyl-diphospho-N-acetylmuramoyl-(N-acetylglucosamine)-L-alanyl-D-isoglutaminyl-L-lysyl-(glycyl)-D-alanyl-D-alanine; Undecaprenyl-diphospho-N-acetylmuramoyl-(N-acetylglucosamine)-L-alanyl-D-isoglutaminyl-L-lysyl-(glycyl)3-D-alanyl-D-alanine; Undecaprenyl-diphospho-N-acetylmuramoyl-(N-acetylglucosamine)-L-alanyl-gamma-D-glutamyl-L-lysyl-(L-alanyl-L-alanyl)-D-alanyl-D-alanine; Undecaprenyl-diphospho-N-acetylmuramoyl-(N-acetylglucosamine)-L-alanyl-gamma-D-glutamyl-L-lysyl-(L-alanyl)-D-alanyl-D-alanine; di-trans,poly-cis-Undecaprenyl phosphate; di-trans,poly-cis-Undecaprenol; UDP-N-acetyl-alpha-D-muramoyl-L-alanyl-L-glutamate

## Related pathways
- D-Amino acid metabolism; Amino sugar and nucleotide sugar metabolism; Terpenoid backbone biosynthesis
